One subsystem of Gut microbiome atlas model msp_0639, a genome-scale metabolic model of Faecalibacterium prausnitzii 6 (metagenomic species pangenome msp_0639): 4 reactions.
The model file names no subsystems; reactions are grouped by the subsystem or pathway that their identifiers have in BiGG, VMH, KEGG or MetaCyc, so a group may be only a fragment of its pathway.

1. pyrimidine phosphatase, EC 3.1.3.-
   H2O + 5-Amino-6--5-phosphoribitylaminouracil → Phosphate + H+ + 4--1-D-Ribitylamino-5-aminouracil  (cytosol)

2. ATP:FMN adenylyltransferase, EC 2.7.7.2
   ATP + FMN → PPi + FAD  (cytosol)

3. Riboflavin-5-phosphate phosphohydrolase (acid optimum), EC 3.1.3.2
   H2O + FMN → Phosphate + H+ + Riboflavin  (cytosol)

4. ATP:riboflavin 5'-phosphotransferase, EC 2.7.1.26
   ATP + Riboflavin → ADP + FMN  (cytosol)

Subsystem: Riboflavin metabolism